Pyrimidine catabolism in Helicobacter pylori Hp M4
Subsystem of AGORA2 Helicobacter pylori Hp M4, a genome-scale metabolic model of Helicobacter pylori Hp M4, version 2.01. It holds 7 reactions and 6 genes.
Reactions are grouped by the subsystem they have in other AGORA2 strains.

- 2-Deoxy-5-hydroxymethylcytidine-5-diphosphate + ATP ⇌ 2-Deoxy-5-hydroxymethylcytidine-5-triphosphate + ADP in the cytoplasm. ATP:2-deoxy-5-hydroxymethylcytidine-5-diphosphate phosphotransferase, encoded by WP_000813746.1.
- Cytidine + H2O + H+ → Ammonium + Uridine in the cytoplasm. Cytidine Deaminase (EC 3.5.4.5), encoded by DV52_RS03625.
- Deoxycytidine + H2O + H+ → Deoxyuridine + Ammonium in the cytoplasm. Deoxycytidine Deaminase (EC 3.5.4.5), encoded by DV52_RS03625.
- dUTP + H2O → dUMP + H+ + Diphosphate in the cytoplasm. DUTP Diphosphatase (EC 3.6.1.-, 3.6.1.23, 3.6.1.9), encoded by DV52_RS05510 or WP_000694134.1.
- dUMP + H2O → Deoxyuridine + phosphate in the cytoplasm. 5-Nucleotidase (dUMP) (EC 3.1.3.5, 3.1.3.89), encoded by DV52_RS05830.
- 5,6-dihydrouracil + NAD+ → H+ + NADH + uracil in the cytoplasm. 5, 6-Dihydrouracil:NAD+ Oxidoreductase (EC 1.3.1.1), encoded by WP_000643513.1.
- H+ + NADH + Thymine → 5,6-dihydrothymine + NAD+ in the cytoplasm. 5, 6-Dihydrothymine:NAD+ Oxidoreductase (EC 1.3.1.1), encoded by WP_000643513.1.

Genes: WP_000813746.1, DV52_RS03625, DV52_RS05510, WP_000694134.1, DV52_RS05830, WP_000643513.1